One subsystem of AGORA 1.03 Brevibacillus brevis NBRC 100599, a genome-scale metabolic model of Brevibacillus brevis NBRC 100599: 8 reactions and 11 genes.

1. L-arabinitol:NADP oxidoreductase
   L-arabinitol + NADP+ <-> L-arabinose + H+ + NADPH  (cytosol)
   Genes: g.1051.peg.3201 or g.1051.peg.3430

2. L-arabinose isomerase, EC 5.3.1.4, 5.3.1.5
   L-arabinose <-> L-Ribulose  (cytosol)
   Genes: g.1051.peg.1253

3. 2-dehydro-3-deoxygluconokinase, EC 2.7.1.178, 2.7.1.45
   2-Dehydro-3-deoxy-D-gluconate + ATP -> 2-Dehydro-3-deoxy-D-gluconate 6-phosphate + ADP + H+  (cytosol)
   Genes: g.1051.peg.1596

4. D ribose aldose ketose isomerase
   D-ribose <-> D-ribulose  (cytosol)
   Genes: g.1051.peg.1531

5. ATP:D-ribulose-5-phosphate 1-phosphotransferase
   ATP + D-ribulose 5-phosphate(2-) <-> ADP + H+ + D-Ribulose 1,5-bisphosphate  (cytosol)
   Genes: g.1051.peg.432

6. L-ribulose-5-phosphate 3-epimerase
   L-Ribulose 5-phosphate <-> L-Xylulose 5-phosphate  (cytosol)
   Genes: 358681.3.peg.3690

7. UDPglucoseNAD+ oxidoreductase
   H2O + 2 NAD+ + UDPglucose <-> 3 H+ + 2 NADH + UDP-D-glucuronate  (cytosol)
   Genes: g.1051.peg.3249 or g.1051.peg.1311 or g.1051.peg.326

8. xylose isomerase, EC 5.3.1.5
   aldehydo-D-xylose <-> D-xylulose  (cytosol)
   Genes: g.1051.peg.5172

Subsystem: Pentose and glucuronate interconversions